AGORA2 Staphylococcus aureus PPUKM 775 2009: Arginine and proline metabolism
Organism: Staphylococcus aureus PPUKM 775 2009
21 reactions and 25 genes.

reaction | equation | compartment | EC | gene rule | PMID
ACOTA: acetylornithine transaminase | N(2)-acetyl-L-ornithine + 2-Oxoglutarate <-> 2-acetamido-5-oxopentanoate + L-glutamate | cytosol | 2.6.1.11 | 1235278.3.174_7.peg | -
ORNTAC: ornithine transacetylase | N(2)-acetyl-L-ornithine + L-glutamate <-> N-acetyl-L-glutamate(2-) + Ornithine | cytosol | 2.3.1.35 | 1235278.3.1968_17.peg or 1235278.3.1969_17.peg | -
ACGK: acetylglutamate kinase | N-acetyl-L-glutamate(2-) + ATP -> N-acetyl-L-gamma-glutamyl phosphate(3-) + ADP | cytosol | 2.7.2.8 | 1235278.3.173_19_1.peg | -
ORNTA: ornithine transaminase | 2-Oxoglutarate + Ornithine -> L-Glutamate 5-semialdehyde + L-glutamate | cytosol | 2.6.1.13 | C769_RS0100870 | -
ADMDC: Adenosylmethionine Decarboxylase | S-Adenosyl-L-methionine + H+ -> S-Adenosylmethioninamine + CO2 | cytosol | 4.1.1.50 | - | -
ALPHNH: allophanate hydrolase | Allophanate + H2O + 3 H+ -> 2 CO2 + 2 Ammonium | cytosol | 3.5.1.54 | (C769_RS0107745 or C769_RS0103825) and (C769_RS0103830 or C769_RS0107740) | -
AMID: amidase | 4-Guanidinobutanamide + H2O -> 4-Guanidinobutanoate + Ammonium | cytosol | 3.5.1.4 | C769_RS0109870 | -
AMID2: amidase | H2O + 2-Phenylacetamide -> Ammonium + phenylacetate | cytosol | 3.5.1.4 | C769_RS0109870 | -
AMID4: amidase | Acetamide + H2O -> Acetate + Ammonium | cytosol | 3.5.1.4 | C769_RS0109870 | -
AMID5: amidase | Acrylamide + H2O -> acrylate + Ammonium | cytosol | 3.5.1.4 | C769_RS0109870 | -
ARGDA: Arginine deiminase | L-arginine + H2O -> L-citrulline + Ammonium | cytosol | 3.5.3.6 | C769_RS0114090 | -
CBMKr: Carbamate kinase | ATP + CO2 + Ammonium <-> ADP + Carbamoyl phosphate + 2 H+ | cytosol | 2.7.2.2 | C769_RS0114075 or C769_RS0105250 | -
EHGLAT: L-Erythro-4-Hydroxyglutamate:2-Oxoglutarate Aminotransferase | 2-Oxoglutarate + erythro-4-hydroxy-L-glutamate(1-) -> 4-hydroxy-2-oxoglutarate(2-) + L-glutamate | cytosol | 2.6.1.1 | C769_RS0109535 | -
MTAN: methylthioadenosine nucleosidase | 5-Methylthioadenosine + H2O -> 5-Methylthio-D-ribose + Adenine | cytosol | 3.2.2.16 | C769_RS0107700 and C769_RS0107700 | -
NOS1: Nitric Oxide Synthase (Intermediate Forming) | L-arginine + H+ + NADPH + O2 -> H2O + NADP+ + N-(omega)-Hydroxyarginine | cytosol | 1.14.13.39 | C769_RS0109425 | -
NWHARGOX: N-(omega)-Hydroxyarginine,NADPH:oxygen oxidoreductase (nitric-oxide-forming) | NADPH + 2 N-(omega)-Hydroxyarginine + 2 O2 -> 2 L-citrulline + 2 H2O + H+ + NADP+ + 2 Nitric oxide | cytosol | 1.14.13.165 | C769_RS0109425 | -
P5CRyr: L-ProlineNADP+ 5-oxidoreductase | NADP+ + L-proline <-> 1-Pyrroline-5-carboxylate + 2 H+ + NADPH | cytosol | 1.5.1.2 | C769_RS0107220 | -
PRO1x: L-ProlineNAD+ 5-Oxidoreductase | NAD+ + L-proline -> 1-Pyrroline-5-carboxylate + 2 H+ + NADH | cytosol | 1.5.1.2, 1.5.99.8 | C769_RS0107220 | -
PROD2: Proline Dehydrogenase | FAD + L-proline -> 1-Pyrroline-5-carboxylate + FADH2 + H+ | cytosol | 1.5.-.-, 1.5.99.8 | C769_RS0108535 | -
PROD3: Proline dehydrogenase (trans-4-Hydroxy-L-proline) | trans-4-hydroxy-L-proline + FAD <-> L-1-Pyrroline-3-hydroxy-5-carboxylate + FADH2 + H+ | cytosol | 1.5.99.8 | C769_RS0108535 | -
UREA: urease | H2O + 2 H+ + Urea -> CO2 + 2 Ammonium | cytosol | 3.5.1.5 | (C769_RS0112285 and C769_RS0112280 and C769_RS0112275) or (C769_RS0112300 and C769_RS0112305 and C769_RS0112295 and C769_RS0112290) | -

Genes: 1235278.3.173_19_1.peg, 1235278.3.174_7.peg, C769_RS0107745, C769_RS0103825, C769_RS0103830, C769_RS0107740, C769_RS0109870, C769_RS0114090, C769_RS0114075, C769_RS0105250, C769_RS0109535, C769_RS0107700, C769_RS0109425, C769_RS0100870, 1235278.3.1968_17.peg, 1235278.3.1969_17.peg, C769_RS0107220, C769_RS0108535, C769_RS0112285, C769_RS0112280, C769_RS0112275, C769_RS0112300, C769_RS0112305, C769_RS0112295, C769_RS0112290